Pathway: Sulfur cycle - Robiginitalea rubriflava IMCC43444
KEGG pathway rrv01320
Organism: Robiginitalea rubriflava IMCC43444
The steps and any description are KEGG's general ones. This genome's genes are matched to them by orthology.
Only part of this genome's gene assignments is listed here.
Class: Pathway map

[Reactions]
* Sulfate => Adenylyl sulfate. ATP + Sulfate <=> Diphosphate + Adenylyl sulfate (R00529, EC 2.7.7.4). Catalysed by sulfate adenylyltransferase subunit 2: cysD (ACT6NU_02620).
